One subsystem of EMBL GEMs Bacillus massilioanorexius AP8, a genome-scale metabolic model of Bacillus massilioanorexius AP8: 77 reactions and 12 genes.
The model file names no subsystems; reactions are grouped by the subsystem or pathway that their identifiers have in BiGG, VMH, KEGG or MetaCyc, so a group may be only a fragment of its pathway.

1. Acyl-(acyl carrier protein):phosphate acyltransferase (C12:0)
   Dodecanoyl-ACP (n-C12:0ACP) + H+ + Phosphate => Acyl carrier protein + Dodecanoly-phosphate (n-C12:0)  (cytosol)
   Genes: WP_019242345.1

2. Acyl-phosphate:glycerol-3-phosphate acyltransferase (C12:0)
   Dodecanoly-phosphate (n-C12:0) + Glycerol 3-phosphate => 1-dodecanoyl-sn-glycerol 3-phosphate + H+ + Phosphate  (cytosol)
   Genes: WP_019241393.1

3. 1-tetradecanoyl-sn-glycerol 3-phosphate O-acyltransferase (n-C12:0), EC 2.3.1.51
   1-dodecanoyl-sn-glycerol 3-phosphate + Dodecanoyl-ACP (n-C12:0ACP) => Acyl carrier protein + 1,2-didodecanoyl-sn-glycerol 3-phosphate  (cytosol)
   Genes: WP_019241879.1 or WP_019242046.1

4. CDP-diacylglycerol synthetase (n-C12:0), EC 2.7.7.41
   CTP + H+ + 1,2-didodecanoyl-sn-glycerol 3-phosphate => CDP-1,2-didodecanoylglycerol + Diphosphate  (cytosol)
   Genes: WP_019242899.1

5. Phosphatidylserine syntase (n-C12:0), EC 2.7.8.8
   CDP-1,2-didodecanoylglycerol + L-Serine => CMP + H+ + Phosphatidylserine (didodecanoyl, n-C12:0)  (cytosol)
   Genes: WP_019243596.1

6. Phosphatidylserine decarboxylase (n-C12:0), EC 4.1.1.65
   H+ + Phosphatidylserine (didodecanoyl, n-C12:0) => CO2 + Phosphatidylethanolamine (didodecanoyl, n-C12:0)  (cytosol)

7. Acyl-(acyl carrier protein):phosphate acyltransferase (C14:0)
   H+ + Myristoyl-ACP (n-C14:0ACP) + Phosphate => Acyl carrier protein + Tetradecanoyl-phosphate (n-C14:0)  (cytosol)
   Genes: WP_019242345.1

8. Acyl-phosphate:glycerol-3-phosphate acyltransferase (C14:0)
   Glycerol 3-phosphate + Tetradecanoyl-phosphate (n-C14:0) => 1-tetradecanoyl-sn-glycerol 3-phosphate + H+ + Phosphate  (cytosol)
   Genes: WP_019241393.1

9. 1-tetradecanoyl-sn-glycerol 3-phosphate O-acyltransferase (n-C14:0), EC 2.3.1.51
   1-tetradecanoyl-sn-glycerol 3-phosphate + Myristoyl-ACP (n-C14:0ACP) => Acyl carrier protein + 1,2-ditetradecanoyl-sn-glycerol 3-phosphate  (cytosol)
   Genes: WP_019241879.1 or WP_019242046.1

10. CDP-diacylglycerol synthetase (n-C14:0), EC 2.7.7.41
   CTP + H+ + 1,2-ditetradecanoyl-sn-glycerol 3-phosphate => CDP-1,2-ditetradecanoylglycerol + Diphosphate  (cytosol)
   Genes: WP_019242899.1

11. Phosphatidylserine syntase (n-C14:0)
   CDP-1,2-ditetradecanoylglycerol + L-Serine => CMP + H+ + Phosphatidylserine (ditetradecanoyl, n-C14:0)  (cytosol)
   Genes: WP_019243596.1

12. Phosphatidylserine decarboxylase (n-C14:0)
   H+ + Phosphatidylserine (ditetradecanoyl, n-C14:0) => CO2 + Phosphatidylethanolamine (ditetradecanoyl, n-C14:0)  (cytosol)

13. Acyl-(acyl carrier protein):phosphate acyltransferase (C14:1)
   H+ + Phosphate + Cis-tetradec-7-enoyl-[acyl-carrier protein] (n-C14:1) => Acyl carrier protein + Tetradecanoyl-phosphate (n-C14:1)  (cytosol)
   Genes: WP_019242345.1

14. Acyl-phosphate:glycerol-3-phosphate acyltransferase (C14:1)
   Glycerol 3-phosphate + Tetradecanoyl-phosphate (n-C14:1) => 1-tetradec-7-enoyl-sn-glycerol 3-phosphate + H+ + Phosphate  (cytosol)
   Genes: WP_019241393.1

15. 1-tetradec-7-enoyl-sn-glycerol 3-phosphate O-acyltransferase (n-C14:1), EC 2.3.1.51
   1-tetradec-7-enoyl-sn-glycerol 3-phosphate + Cis-tetradec-7-enoyl-[acyl-carrier protein] (n-C14:1) => Acyl carrier protein + 1,2-ditetradec-7-enoyl-sn-glycerol 3-phosphate  (cytosol)
   Genes: WP_019242046.1

16. Acyl-(acyl carrier protein):phosphate acyltransferase (C16:0)
   H+ + Palmitoyl-ACP (n-C16:0ACP) + Phosphate => Acyl carrier protein + Hexadecanoyl-phosphate (n-C16:0)  (cytosol)
   Genes: WP_019242345.1

17. Acyl-phosphate:glycerol-3-phosphate acyltransferase (C16:0)
   Glycerol 3-phosphate + Hexadecanoyl-phosphate (n-C16:0) => 1-hexadecanoyl-sn-glycerol 3-phosphate + H+ + Phosphate  (cytosol)
   Genes: WP_019241393.1

18. 1-hexadecanoyl-sn-glycerol 3-phosphate O-acyltransferase (n-C16:0), EC 2.3.1.51
   1-hexadecanoyl-sn-glycerol 3-phosphate + Palmitoyl-ACP (n-C16:0ACP) => Acyl carrier protein + 1,2-dihexadecanoyl-sn-glycerol 3-phosphate  (cytosol)
   Genes: WP_019241879.1 or WP_019242046.1

19. CDP-diacylglycerol synthetase (n-C16:0), EC 2.7.7.41
   CTP + H+ + 1,2-dihexadecanoyl-sn-glycerol 3-phosphate => CDP-1,2-dihexadecanoylglycerol + Diphosphate  (cytosol)
   Genes: WP_019242899.1

20. Phosphatidylserine syntase (n-C16:0), EC 2.7.8.8
   CDP-1,2-dihexadecanoylglycerol + L-Serine => CMP + H+ + Phosphatidylserine (dihexadecanoyl, n-C16:0)  (cytosol)
   Genes: WP_019243596.1

21. Phosphatidylserine decarboxylase (n-C16:0), EC 4.1.1.65
   H+ + Phosphatidylserine (dihexadecanoyl, n-C16:0) => CO2 + Phosphatidylethanolamine (dihexadecanoyl, n-C16:0)  (cytosol)

22. Acyl-(acyl carrier protein):phosphate acyltransferase (C16:1)
   H+ + Cis-hexadec-9-enoyl-[acyl-carrier protein] (n-C16:1) + Phosphate => Acyl carrier protein + Hexadecanoyl-phosphate (n-C16:1)  (cytosol)
   Genes: WP_019242345.1

23. Acyl-phosphate:glycerol-3-phosphate acyltransferase (C16:1)
   Glycerol 3-phosphate + Hexadecanoyl-phosphate (n-C16:1) => 1-hexadec-9-enoyl-sn-glycerol 3-phosphate + H+ + Phosphate  (cytosol)
   Genes: WP_019241393.1

24. 1-hexadec-7-enoyl-sn-glycerol 3-phosphate O-acyltransferase (n-C16:1), EC 2.3.1.51
   1-hexadec-9-enoyl-sn-glycerol 3-phosphate + Cis-hexadec-9-enoyl-[acyl-carrier protein] (n-C16:1) => Acyl carrier protein + 1,2-dihexadec-9-enoyl-sn-glycerol 3-phosphate  (cytosol)
   Genes: WP_019241879.1 or WP_019242046.1

25. CDP-diacylglycerol synthetase (n-C16:1), EC 2.7.7.41
   CTP + H+ + 1,2-dihexadec-9-enoyl-sn-glycerol 3-phosphate => CDP-1,2-dihexadec-9-enoylglycerol + Diphosphate  (cytosol)
   Genes: WP_019242899.1

26. Phosphatidylserine syntase (n-C16:1), EC 2.7.8.8
   CDP-1,2-dihexadec-9-enoylglycerol + L-Serine => CMP + H+ + Phosphatidylserine (dihexadec-9-enoyl, n-C16:1)  (cytosol)
   Genes: WP_019243596.1

27. Phosphatidylserine decarboxylase (n-C16:1), EC 4.1.1.65
   H+ + Phosphatidylserine (dihexadec-9-enoyl, n-C16:1) => CO2 + Phosphatidylethanolamine (dihexadec-9enoyl, n-C16:1)  (cytosol)

28. Acyl-(acyl carrier protein):phosphate acyltransferase (C18:0)
   H+ + Octadecanoyl-ACP (n-C18:0ACP) + Phosphate => Acyl carrier protein + Octadecanoyl-phosphate (n-C18:0)  (cytosol)
   Genes: WP_019242345.1

29. Acyl-phosphate:glycerol-3-phosphate acyltransferase (C18:0)
   Glycerol 3-phosphate + Octadecanoyl-phosphate (n-C18:0) => 1-octadecanoyl-sn-glycerol 3-phosphate + H+ + Phosphate  (cytosol)
   Genes: WP_019241393.1

30. 1-octadecanoyl-sn-glycerol 3-phosphate O-acyltransferase (n-C18:0), EC 2.3.1.51
   1-octadecanoyl-sn-glycerol 3-phosphate + Octadecanoyl-ACP (n-C18:0ACP) => Acyl carrier protein + 1,2-dioctadecanoyl-sn-glycerol 3-phosphate  (cytosol)
   Genes: WP_019241879.1 or WP_019242046.1

31. CDP-diacylglycerol synthetase (n-C18:0), EC 2.7.7.41
   CTP + H+ + 1,2-dioctadecanoyl-sn-glycerol 3-phosphate => CDP-1,2-dioctadecanoylglycerol + Diphosphate  (cytosol)
   Genes: WP_019242899.1

32. Phosphatidylserine syntase (n-C18:0), EC 2.7.8.8
   CDP-1,2-dioctadecanoylglycerol + L-Serine => CMP + H+ + Phosphatidylserine (dioctadecanoyl, n-C18:0)  (cytosol)
   Genes: WP_019243596.1

33. Phosphatidylserine decarboxylase (n-C18:0), EC 4.1.1.65
   H+ + Phosphatidylserine (dioctadecanoyl, n-C18:0) => CO2 + Phosphatidylethanolamine (dioctadecanoyl, n-C18:0)  (cytosol)

34. Acyl-(acyl carrier protein):phosphate acyltransferase (C18:1)
   H+ + Cis-octadec-11-enoyl-[acyl-carrier protein] (n-C18:1) + Phosphate => Acyl carrier protein + Octadecanoyl-phosphate (n-C18:1)  (cytosol)
   Genes: WP_019242345.1

35. Acyl-phosphate:glycerol-3-phosphate acyltransferase (C18:1)
   Glycerol 3-phosphate + Octadecanoyl-phosphate (n-C18:1) => 1-octadec-11-enoyl-sn-glycerol 3-phosphate + H+ + Phosphate  (cytosol)
   Genes: WP_019241393.1

36. 1-octadec-7-enoyl-sn-glycerol 3-phosphate O-acyltransferase (n-C18:1), EC 2.3.1.51
   1-octadec-11-enoyl-sn-glycerol 3-phosphate + Cis-octadec-11-enoyl-[acyl-carrier protein] (n-C18:1) => Acyl carrier protein + 1,2-dioctadec-11-enoyl-sn-glycerol 3-phosphate  (cytosol)
   Genes: WP_019241879.1 or WP_019242046.1

37. CDP-diacylglycerol synthetase (n-C18:1), EC 2.7.7.41
   CTP + H+ + 1,2-dioctadec-11-enoyl-sn-glycerol 3-phosphate => CDP-1,2-dioctadec-11-enoylglycerol + Diphosphate  (cytosol)
   Genes: WP_019242899.1

38. Phosphatidylglycerol synthase (n-C18:1), EC 2.7.8.5
   CDP-1,2-dioctadec-11-enoylglycerol + Glycerol 3-phosphate => CMP + H+ + Phosphatidylglycerophosphate (dioctadec-11-enoyl, n-C18:1)  (cytosol)

39. Phosphatidylglycerol phosphate phosphatase (n-C18:1), EC 3.1.3.27
   H2O + Phosphatidylglycerophosphate (dioctadec-11-enoyl, n-C18:1) => Phosphatidylglycerol (dioctadec-11-enoyl, n-C18:1) + Phosphate  (cytosol)

40. Lysophospholipase L2 (2-acylglycerophosphotidate, n-C14:0), EC 3.1.1.5
   2-tetradecanoyl-sn-glycerol 3-phosphate + H2O => Glycerol 3-phosphate + 2 H+ + Tetradecanoate (n-C14:0)  (cytosol)

41. Glycerol-3-phosphate acyltransferase (C12:0), EC 2.3.1.15
   Dodecanoyl-ACP (n-C12:0ACP) + Glycerol 3-phosphate => 1-dodecanoyl-sn-glycerol 3-phosphate + Acyl carrier protein  (cytosol)
   Genes: WP_019242345.1

42. Glycerol-3-phosphate acyltransferase (C14:0), EC 2.3.1.15
   Glycerol 3-phosphate + Myristoyl-ACP (n-C14:0ACP) => 1-tetradecanoyl-sn-glycerol 3-phosphate + Acyl carrier protein  (cytosol)
   Genes: WP_019242345.1

43. Glycerol-3-phosphate acyltransferase (C16:0), EC 2.3.1.15
   Glycerol 3-phosphate + Palmitoyl-ACP (n-C16:0ACP) => 1-hexadecanoyl-sn-glycerol 3-phosphate + Acyl carrier protein  (cytosol)
   Genes: WP_019242345.1

44. Glycerol-3-phosphate acyltransferase (C16:1), EC 2.3.1.15
   Glycerol 3-phosphate + Cis-hexadec-9-enoyl-[acyl-carrier protein] (n-C16:1) => 1-hexadec-9-enoyl-sn-glycerol 3-phosphate + Acyl carrier protein  (cytosol)
   Genes: WP_019242345.1

45. Glycerol-3-phosphate acyltransferase (C18:0), EC 2.3.1.15
   Glycerol 3-phosphate + Octadecanoyl-ACP (n-C18:0ACP) => 1-octadecanoyl-sn-glycerol 3-phosphate + Acyl carrier protein  (cytosol)
   Genes: WP_019242345.1

46. Glycerol-3-phosphate acyltransferase (C18:1), EC 2.3.1.15
   Glycerol 3-phosphate + Cis-octadec-11-enoyl-[acyl-carrier protein] (n-C18:1) => 1-octadec-11-enoyl-sn-glycerol 3-phosphate + Acyl carrier protein  (cytosol)
   Genes: WP_019242345.1

47. Glycerol-3-phosphate dehydrogenase (NAD), EC 1.1.1.94
   Glycerol 3-phosphate + NAD+ <=> Dihydroxyacetone phosphate + H+ + NADH  (cytosol)
   Genes: WP_026089257.1

48. Glycerol 3 phosphate dehydrogenase  menaquinone 7
   Glycerol 3-phosphate + Menaquinone 7 => Dihydroxyacetone phosphate + Menaquinol 7  (cytosol)
   Genes: WP_019240322.1

49. Lysophospholipase L2 (2-acylglycerophosphotidate, n-C14:1), EC 3.1.1.5
   2-tetradec-7-enoyl-sn-glycerol 3-phosphate + H2O => Glycerol 3-phosphate + 2 H+ + Tetradecenoate (n-C14:1)  (cytosol)

50. 2-acyl-glycerophospho-ethanolamine acyltransferase (n-C14:1)
   2-Acyl-sn-glycero-3-phosphoethanolamine (n-C14:1) + ATP + Tetradecenoate (n-C14:1) => AMP + Phosphatidylethanolamine (ditetradec-7-enoyl, n-C14:1) + Diphosphate  (cytosol)

51. Lysophospholipase L2 (2-acylglycerophosphotidate, n-C16:0), EC 3.1.1.5
   2-hexadecanoyl-sn-glycerol 3-phosphate + H2O => Glycerol 3-phosphate + 2 H+ + Hexadecanoate (n-C16:0)  (cytosol)

52. Lysophospholipase L2 (2-acylglycerophosphotidate, n-C16:1)
   2-hexadec-9-enoyl-sn-glycerol 3-phosphate + H2O => Glycerol 3-phosphate + 2 H+ + Hexadecenoate (n-C16:1)  (cytosol)

53. Lysophospholipase L2 (2-acylglycerophosphotidate, n-C18:1)
   2-octadec-11-enoyl-sn-glycerol 3-phosphate + H2O => Glycerol 3-phosphate + 2 H+ + Octadecenoate (n-C18:1)  (cytosol)

54. Lysophospholipase L2 (2-acylglycerophosphoethanolamine, n-C14:0)
   2-Acyl-sn-glycero-3-phosphoethanolamine (n-C14:0) + H2O => Sn-Glycero-3-phosphoethanolamine + H+ + Tetradecanoate (n-C14:0)  (cytosol)

55. Glycerophosphodiester phosphodiesterase (Glycerophosphoethanolamine), EC 3.1.4.46
   Sn-Glycero-3-phosphoethanolamine + H2O => Ethanolamine + Glycerol 3-phosphate + H+  (cytosol)
   Genes: WP_034293670.1 or WP_081591169.1 or WP_081591184.1

56. Lysophospholipase L2 (2-acylglycerophosphoethanolamine, n-C16:0), EC 3.1.1.5
   2-Acyl-sn-glycero-3-phosphoethanolamine (n-C16:0) + H2O => Sn-Glycero-3-phosphoethanolamine + H+ + Hexadecanoate (n-C16:0)  (cytosol)
   Genes: WP_019243966.1

57. Lysophospholipase L2 (2-acylglycerophosphoethanolamine, n-C16:1)
   2-Acyl-sn-glycero-3-phosphoethanolamine (n-C16:1) + H2O => Sn-Glycero-3-phosphoethanolamine + H+ + Hexadecenoate (n-C16:1)  (cytosol)

58. Lysophospholipase L2 (2-acylglycerophosphoethanolamine, n-C18:0), EC 3.1.1.5
   2-Acyl-sn-glycero-3-phosphoethanolamine (n-C18:0) + H2O => Sn-Glycero-3-phosphoethanolamine + H+ + Octadecanoate (n-C18:0)  (cytosol)
   Genes: WP_019243966.1

59. Lysophospholipase L2 (2-acylglycerophosphoglycerol, n-C18:1)
   2-Acyl-sn-glycero-3-phosphoglycerol (n-C18:1) + H2O => Glycerophosphoglycerol + H+ + Octadecenoate (n-C18:1)  (cytosol)

60. Glycerophosphodiester phosphodiesterase (Glycerophosphoglycerol), EC 3.1.4.46
   Glycerophosphoglycerol + H2O => Glycerol + Glycerol 3-phosphate + H+  (cytosol)
   Genes: WP_034293670.1 or WP_081591169.1 or WP_081591184.1

61. Phospholipase A1 (phosphatidate, n-C14:0) (periplasm), EC 3.1.1.32
   H2O + 1,2-ditetradecanoyl-sn-glycerol 3-phosphate => 2-tetradecanoyl-sn-glycerol 3-phosphate + Tetradecanoate (n-C14:0)  (periplasm)

62. Phospholipase A1 (phosphatidate, n-C14:1) (periplasm), EC 3.1.1.32
   H2O + 1,2-ditetradec-7-enoyl-sn-glycerol 3-phosphate => 2-tetradec-7-enoyl-sn-glycerol 3-phosphate + Tetradecenoate (n-C14:1)  (periplasm)

63. Phospholipase A1 (phosphatidate, n-C16:0) (periplasm), EC 3.1.1.32
   H2O + 1,2-dihexadecanoyl-sn-glycerol 3-phosphate => 2-hexadecanoyl-sn-glycerol 3-phosphate + Hexadecanoate (n-C16:0)  (periplasm)

64. Phospholipase A1 (phosphatidate, n-C16:1) (periplasm)
   H2O + 1,2-dihexadec-9-enoyl-sn-glycerol 3-phosphate => 2-hexadec-9-enoyl-sn-glycerol 3-phosphate + Hexadecenoate (n-C16:1)  (periplasm)

65. Phospholipase A1 (phosphatidate, n-C18:1) (periplasm)
   H2O + 1,2-dioctadec-11-enoyl-sn-glycerol 3-phosphate => 2-octadec-11-enoyl-sn-glycerol 3-phosphate + Octadecenoate (n-C18:1)  (periplasm)

66. Phospholipase A1 (phosphatidylethanolamine, n-C14:0) (periplasm)
   H2O + Phosphatidylethanolamine (ditetradecanoyl, n-C14:0) => 2-Acyl-sn-glycero-3-phosphoethanolamine (n-C14:0) + H+ + Tetradecanoate (n-C14:0)  (periplasm)

67. Phospholipase A1 (phosphatidylethanolamine, n-C14:1) (periplasm)
   H2O + Phosphatidylethanolamine (ditetradec-7-enoyl, n-C14:1) => 2-Acyl-sn-glycero-3-phosphoethanolamine (n-C14:1) + H+ + Tetradecenoate (n-C14:1)  (periplasm)

68. Phospholipase A1 (phosphatidylethanolamine, n-C16:0) (periplasm), EC 3.1.1.32
   H2O + Phosphatidylethanolamine (dihexadecanoyl, n-C16:0) => 2-Acyl-sn-glycero-3-phosphoethanolamine (n-C16:0) + H+ + Hexadecanoate (n-C16:0)  (periplasm)

69. Phospholipase A1 (phosphatidylethanolamine, n-C16:1) (periplasm)
   H2O + Phosphatidylethanolamine (dihexadec-9enoyl, n-C16:1) => 2-Acyl-sn-glycero-3-phosphoethanolamine (n-C16:1) + H+ + Hexadecenoate (n-C16:1)  (periplasm)

70. Phospholipase A1 (phosphatidylethanolamine, n-C18:0) (periplasm), EC 3.1.1.32
   H2O + Phosphatidylethanolamine (dioctadecanoyl, n-C18:0) => 2-Acyl-sn-glycero-3-phosphoethanolamine (n-C18:0) + H+ + Octadecanoate (n-C18:0)  (periplasm)

71. Phospholipase A1 (phosphatidylglycerol, n-C18:1) (periplasm)
   H2O + Phosphatidylglycerol (dioctadec-11-enoyl, n-C18:1) => 2-Acyl-sn-glycero-3-phosphoglycerol (n-C18:1) + H+ + Octadecenoate (n-C18:1)  (periplasm)

72. Phospholipase A2 (phosphatidate, n-C12:0) (periplasm), EC 3.1.1.4
   H2O + 1,2-didodecanoyl-sn-glycerol 3-phosphate => 1-dodecanoyl-sn-glycerol 3-phosphate + Dodecanoate (n-C12:0) + H+  (periplasm)

73. Lysophospholipase L1 (2-acylglycerophosphotidate, n-C12:0) (periplasm), EC 3.1.1.5
   1-dodecanoyl-sn-glycerol 3-phosphate + H2O => Dodecanoate (n-C12:0) + Glycerol 3-phosphate + H+  (periplasm)

74. Phospholipase A2 (phosphatidate, n-C18:0) (periplasm), EC 3.1.1.4
   H2O + 1,2-dioctadecanoyl-sn-glycerol 3-phosphate => 1-octadecanoyl-sn-glycerol 3-phosphate + H+ + Octadecanoate (n-C18:0)  (periplasm)

75. Lysophospholipase L1 (2-acylglycerophosphotidate, n-C18:0) (periplasm), EC 3.1.1.5
   1-octadecanoyl-sn-glycerol 3-phosphate + H2O => Glycerol 3-phosphate + H+ + Octadecanoate (n-C18:0)  (periplasm)

76. Phospholipase A2 (phosphatidylethanolamine, n-C12:0) (periplasm)
   H2O + Phosphatidylethanolamine (didodecanoyl, n-C12:0) => 1-Acyl-sn-glycero-3-phosphoethanolamine (n-C12:0) + Dodecanoate (n-C12:0) + H+  (periplasm)

77. Lysophospholipase L1 (2-acylglycerophosphoethanolamine, n-C12:0) (periplasm)
   1-Acyl-sn-glycero-3-phosphoethanolamine (n-C12:0) + H2O => Dodecanoate (n-C12:0) + Sn-Glycero-3-phosphoethanolamine + H+  (periplasm)

Genes: WP_019242345.1, WP_019241879.1, WP_019242046.1, WP_019241393.1, WP_019242899.1, WP_026089257.1, WP_019240322.1, WP_034293670.1, WP_081591169.1, WP_081591184.1, WP_019243966.1, WP_019243596.1

Subsystem: Glycerophospholipid metabolism